A KEGG organism pathway
Organism: Ischnura elegans (blue-tailed damselfly) (Eukaryotes > Animals > Insects > other Insecta) (part 10 of 10)
Projected from a reference pathway through KEGG orthologs, so not all of it need apply to this organism.

Further reactions:
2-Acyl-1-alkyl-sn-glycero-3-phosphate <=> 1-Alkyl-2-acylglycerol. 2-Acyl-1-alkyl-sn-glycero-3-phosphate + H2O <=> 1-Alkyl-2-acylglycerol + Orthophosphate (R04162, EC 3.1.3.4). Catalysed by phospholipid phosphatase: LOC124157357, LOC124157359, LOC124157792.
Globoside <=> alpha-D-Galactosyl-(1->4)-beta-D-galactosyl-(1->4)-beta-D-glucosyl-(1<->1)-ceramide. alpha-D-Galactosyl-(1->4)-beta-D-galactosyl-(1->4)-beta-D-glucosyl-(1<->1)-ceramide + N-Acetyl-D-galactosamine <=> Globoside + H2O (R04184, EC 3.2.1.52). Catalysed by hexosaminidase: Hexo1, 124163835, 124165299.
(2S,3S)-3-Hydroxy-2-methylbutanoyl-CoA <=> 2-Methylacetoacetyl-CoA. (2S,3S)-3-Hydroxy-2-methylbutanoyl-CoA + NAD+ <=> 2-Methylacetoacetyl-CoA + NADH + H+ (R04203, EC 1.1.1.178, 1.1.1.35). Catalysed by 3-hydroxyacyl-CoA dehydrogenase: 124170513; 3-hydroxyacyl-CoA dehydrogenase / 3-hydroxy-2-methylbutyryl-CoA dehydrogenase: scu (124162942).
(2S,3S)-3-Hydroxy-2-methylbutanoyl-CoA <=> 2-Methylbut-2-enoyl-CoA. (2S,3S)-3-Hydroxy-2-methylbutanoyl-CoA <=> 2-Methylbut-2-enoyl-CoA + H2O (R04204, EC 4.2.1.17). Catalysed by enoyl-CoA hydratase: Echs1; enoyl-CoA hydratase / long-chain 3-hydroxyacyl-CoA dehydrogenase: Mtpalpha.
2-Methylbut-2-enoyl-CoA <=> (S)-2-Methylbutanoyl-CoA. (S)-2-Methylbutanoyl-CoA + Acceptor <=> 2-Methylbut-2-enoyl-CoA + Reduced acceptor (R03172, EC 1.3.8.1, 1.3.8.5, 1.3.8.7). Catalysed by butyryl-CoA dehydrogenase: Arc42, 124157195; acyl-CoA dehydrogenase: Mcad; short-chain 2-methylacyl-CoA dehydrogenase: 124155410.
2-Aminoethylphosphonate <=> CMP-2-aminoethylphosphonate. CTP + 2-Aminoethylphosphonate <=> Diphosphate + CMP-2-aminoethylphosphonate (R04247, EC 2.7.7.14). Catalysed by ethanolamine-phosphate cytidylyltransferase: Pect.
CMP-2-aminoethylphosphonate <=> Diacylglyceryl-2-aminoethylphosphonate. CMP-2-aminoethylphosphonate + 1,2-Diacyl-sn-glycerol <=> CMP + Diacylglyceryl-2-aminoethylphosphonate (R04920, EC 2.7.8.1). Catalysed by ethanolaminephosphotransferase: 124156363, bbc.
O-1-Alk-1-enyl-2-acyl-sn-glycero-3-phosphoethanolamine <=> 1-Alkyl-2-acylglycerophosphoethanolamine. 1-Alkyl-2-acylglycerophosphoethanolamine + 2 Ferrocytochrome b5 + Oxygen + 2 H+ <=> O-1-Alk-1-enyl-2-acyl-sn-glycero-3-phosphoethanolamine + 2 Ferricytochrome b5 + 2 H2O (R04571, EC 1.14.19.77). Catalysed by plasmanylethanolamine desaturase: Kua (124165268).
O-1-Alk-1-enyl-2-acyl-sn-glycero-3-phosphoethanolamine <=> 1-Alkenyl-2-acylglycerol. O-1-Alk-1-enyl-2-acyl-sn-glycero-3-phosphoethanolamine + CMP <=> 1-Alkenyl-2-acylglycerol + CDP-ethanolamine (R07384, EC 2.7.8.1). Catalysed by ethanolaminephosphotransferase: 124156363, bbc.
O-1-Alk-1-enyl-2-acyl-sn-glycero-3-phosphoethanolamine <=> 2-Acyl-1-(1-alkenyl)-sn-glycero-3-phosphate. O-1-Alk-1-enyl-2-acyl-sn-glycero-3-phosphoethanolamine + H2O <=> 2-Acyl-1-(1-alkenyl)-sn-glycero-3-phosphate + Ethanolamine (R07385, EC 3.1.4.4). Catalysed by phospholipase D1/2: Pld; phospholipase D3/4: LOC124153331.
Phosphatidylinositol-3,4,5-trisphosphate <=> 1-Phosphatidyl-D-myo-inositol 4,5-bisphosphate. Phosphatidylinositol-3,4,5-trisphosphate + H2O <=> 1-Phosphatidyl-D-myo-inositol 4,5-bisphosphate + Orthophosphate (R04513, EC 3.1.3.67). Catalysed by phosphatidylinositol-3,4,5-trisphosphate 3-phosphatase and dual-specificity protein phosphatase PTEN: LOC124171819.
Phosphatidylinositol-3,4,5-trisphosphate <=> 1-Phosphatidyl-D-myo-inositol 4,5-bisphosphate. ATP + 1-Phosphatidyl-D-myo-inositol 4,5-bisphosphate <=> ADP + Phosphatidylinositol-3,4,5-trisphosphate (R04545, EC 2.7.1.153). Catalysed by phosphatidylinositol-4,5-bisphosphate 3-kinase catalytic subunit alpha/beta/delta: Pi3K92E (124158722).
D-Galactosyl-N-acetyl-D-galactosaminyl-(N-acetylneuraminyl)-D-galactosyl-D-glucosylceramide <=> N-Acetyl-D-galactosaminyl-(N-acetylneuraminyl)-D-galactosyl-D-glucosylceramide. D-Galactosyl-N-acetyl-D-galactosaminyl-(N-acetylneuraminyl)-D-galactosyl-D-glucosylceramide + H2O <=> N-Acetyl-D-galactosaminyl-(N-acetylneuraminyl)-D-galactosyl-D-glucosylceramide + D-Galactose (R04633, EC 3.2.1.23). Catalysed by beta-galactosidase: Ect3.
N-Acetyl-D-galactosaminyl-(N-acetylneuraminyl)-D-galactosyl-D-glucosylceramide <=> GM3. N-Acetyl-D-galactosaminyl-(N-acetylneuraminyl)-D-galactosyl-D-glucosylceramide + H2O <=> GM3 + N-Acetyl-D-galactosamine (R04586, EC 3.2.1.52). Catalysed by hexosaminidase: Hexo1, 124163835, 124165299.
5-Hydroxyindoleacetaldehyde <=> 5-Hydroxyindoleacetate. 5-Hydroxyindoleacetaldehyde + NAD+ + H2O <=> 5-Hydroxyindoleacetate + H+ + NADH (R04903, EC 1.2.1.3). Catalysed by aldehyde dehydrogenase (NAD+): 124161275, 124161276, 124162138, Aldh; aldehyde dehydrogenase family 9 member A1: LOC124158770; aldehyde dehydrogenase family 7 member A1: Aldh7A1.
5-Hydroxykynurenamine <=> 4,6-Dihydroxyquinoline. 5-Hydroxykynurenamine + H2O + Oxygen <=> 4,6-Dihydroxyquinoline + Ammonia + Hydrogen peroxide + H2O (R04908, EC 1.4.3.4). Catalysed by monoamine oxidase: 124160366.
5-Hydroxykynurenamine <=> 5-Hydroxykynurenine. 5-Hydroxykynurenamine + CO2 <=> 5-Hydroxykynurenine (R04909, EC 4.1.1.28). Catalysed by aromatic-L-amino-acid/L-tryptophan decarboxylase: 124165062, Ddc.
Se-Methyl-L-selenocysteine <=> Methaneselenol. Se-Methyl-L-selenocysteine + H2O <=> Pyruvate + Ammonia + Methaneselenol (R09366, EC 4.4.1.1, 4.4.1.13). Catalysed by kynurenine---oxoglutarate transaminase / cysteine-S-conjugate beta-lyase / glutamine---phenylpyruvate transaminase: Kyat; cystathionine gamma-lyase: Cth.
L-Selenocystathionine <=> Selenohomocysteine. L-Selenocystathionine + H2O <=> Selenohomocysteine + Ammonia + Pyruvate (R04941, EC 4.4.1.13). Catalysed by kynurenine---oxoglutarate transaminase / cysteine-S-conjugate beta-lyase / glutamine---phenylpyruvate transaminase: Kyat.
L-Selenomethionine <=> Methaneselenol. L-Selenomethionine + H2O <=> Methaneselenol + Ammonia + 2-Oxobutanoate (R04770, EC 4.4.1.1). Catalysed by cystathionine gamma-lyase: Cth.
L-Selenomethionine <=> Selenomethionyl-tRNA(Met). ATP + L-Selenomethionine + tRNA(Met) <=> AMP + Diphosphate + Selenomethionyl-tRNA(Met) (R04773, EC 6.1.1.10). Catalysed by methionyl-tRNA synthetase: MetRS-m (124154168), MetRS (124159273).
D-Urobilinogen <=> Bilirubin beta-diglucuronide. Bilirubin beta-diglucuronide + 2 H2O + 3 Reduced acceptor <=> D-Urobilinogen + 2 D-Glucuronate + 3 Acceptor (R04979, EC 3.2.1.31). Catalysed by beta-glucuronidase: 124159451, 124163215.
GA1 <=> GA2. GA1 + H2O <=> GA2 + D-Galactose (R05112, EC 3.2.1.23). Catalysed by beta-galactosidase: Ect3.
GA2 <=> Lactosylceramide. GA2 + H2O <=> Lactosylceramide + N-Acetyl-D-galactosamine (R03492, EC 3.2.1.52). Catalysed by hexosaminidase: Hexo1, 124163835, 124165299.
trans-3-Chloroacrylic acid <=> trans-3-Chloroallyl aldehyde. trans-3-Chloroallyl aldehyde + H2O <=> trans-3-Chloroacrylic acid + 2 H+ (R05237, EC 1.2.1.3). Catalysed by aldehyde dehydrogenase (NAD+): 124161275, 124161276, 124162138, Aldh.
trans-3-Chloroallyl aldehyde <=> trans-3-Chloro-2-propene-1-ol. trans-3-Chloro-2-propene-1-ol + NAD+ <=> trans-3-Chloroallyl aldehyde + NADH + H+ (R05233, EC 1.1.1.1). Catalysed by S-(hydroxymethyl)glutathione dehydrogenase / alcohol dehydrogenase: Fdh.
cis-3-Chloroacrylic acid <=> cis-3-Chloroallyl aldehyde. cis-3-Chloroallyl aldehyde + H2O <=> cis-3-Chloroacrylic acid + 2 H+ (R05238, EC 1.2.1.3). Catalysed by aldehyde dehydrogenase (NAD+): 124161275, 124161276, 124162138, Aldh.
cis-3-Chloroallyl aldehyde <=> cis-3-Chloro-2-propene-1-ol. cis-3-Chloro-2-propene-1-ol + NAD+ <=> cis-3-Chloroallyl aldehyde + NADH + H+ (R05234, EC 1.1.1.1). Catalysed by S-(hydroxymethyl)glutathione dehydrogenase / alcohol dehydrogenase: Fdh.
Chloroacetic acid <=> Chloroacetaldehyde. Chloroacetaldehyde + NAD+ + H2O <=> Chloroacetic acid + NADH + H+ (R05286, EC 1.2.1.3). Catalysed by aldehyde dehydrogenase (NAD+): 124161275, 124161276, 124162138, Aldh.
Reduced riboflavin <=> Riboflavin. Reduced riboflavin + NADP+ <=> Riboflavin + NADPH + H+ (R05707, EC 1.5.1.30). Catalysed by biliverdin reductase / flavin reductase: 124168153.
1-Phosphatidyl-1D-myo-inositol 3,5-bisphosphate <=> 1-Phosphatidyl-1D-myo-inositol 3-phosphate. ATP + 1-Phosphatidyl-1D-myo-inositol 3-phosphate <=> ADP + 1-Phosphatidyl-1D-myo-inositol 3,5-bisphosphate (R05802, EC 2.7.1.150). Catalysed by 1-phosphatidylinositol-3-phosphate 5-kinase: fab1 (124156354).
Forssman antigen <=> Globoside. H2O + Forssman antigen <=> N-Acetyl-D-galactosamine + Globoside (R05966, EC 3.2.1.49). Catalysed by alpha-N-acetylgalactosaminidase: 124162004, 124162418.
Globo-H <=> Galactosylgloboside. GDP-L-fucose + Galactosylgloboside <=> GDP + Globo-H (R05968, EC 2.4.1.69). Catalysed by galactoside 2-L-fucosyltransferase 1/2: LOC124153245, LOC124154927, LOC124155046, 124167590.
L-Allothreonine <=> Glycine. L-Allothreonine <=> Glycine + Acetaldehyde (R06171, EC 4.1.2.48). Catalysed by threonine aldolase: LOC124167781.
Gal-TypeIIA glycolipid <=> Type IIIH glycolipid. GDP-L-fucose + Gal-TypeIIA glycolipid <=> GDP + Type IIIH glycolipid (R06031, EC 2.4.1.69). Catalysed by galactoside 2-L-fucosyltransferase 1/2: LOC124153245, LOC124154927, LOC124155046, 124167590.
15(S)-HPETE <=> (15S)-15-Hydroxy-5,8,11-cis-13-trans-eicosatetraenoate. 2 Glutathione + 15(S)-HPETE <=> Glutathione disulfide + (15S)-15-Hydroxy-5,8,11-cis-13-trans-eicosatetraenoate + H2O (R07035, EC 1.11.1.12). Catalysed by phospholipid-hydroperoxide glutathione peroxidase: Gtpx.
9(10)-EpOME <=> Linoleate. Linoleate + Oxygen + NADPH + H+ <=> 9(10)-EpOME + NADP+ + H2O (R07055, EC 1.14.14.1). Catalysed by cytochrome P450 family 3 subfamily A: LOC124159494.
12(13)-EpOME <=> Linoleate. Linoleate + Oxygen + NADPH + H+ <=> 12(13)-EpOME + NADP+ + H2O (R07056, EC 1.14.14.1). Catalysed by cytochrome P450 family 3 subfamily A: LOC124159494.
D-Arabitol <=> D-Xylulose. D-Arabitol + NADP+ <=> D-Xylulose + NADPH + H+ (R07143, EC 1.1.1.287). Catalysed by D-arabinitol dehydrogenase (NADP+): LOC124153457 (124153457).
D-Arabitol <=> D-Ribulose. D-Arabitol + NADP+ <=> D-Ribulose + NADPH + H+ (R07144, EC 1.1.1.287). Catalysed by D-arabinitol dehydrogenase (NADP+): LOC124153457.
1-(1-Alkenyl)-sn-glycero-3-phosphoethanolamine <=> O-1-Alk-1-enyl-2-acyl-sn-glycero-3-phosphoethanolamine. O-1-Alk-1-enyl-2-acyl-sn-glycero-3-phosphoethanolamine + H2O <=> 1-(1-Alkenyl)-sn-glycero-3-phosphoethanolamine + Carboxylate (R07379, EC 3.1.1.4). Catalysed by secretory phospholipase A2: LOC124153274, LOC124155131, LOC124156585, LOC124158802; cytosolic phospholipase A2: LOC124165205; calcium-independent phospholipase A2: LOC124157327.
1-(1-Alkenyl)-sn-glycero-3-phosphoethanolamine <=> 1-(1-Alkenyl)-sn-glycero-3-phosphate. 1-(1-Alkenyl)-sn-glycero-3-phosphoethanolamine + H2O <=> 1-(1-Alkenyl)-sn-glycero-3-phosphate + Ethanolamine (R07388, EC 3.1.4.39). Catalysed by lysophospholipase D: LOC124158742 (124158742).
9-cis-Retinol <=> 9-cis-Retinal. 9-cis-Retinol + NADP+ <=> 9-cis-Retinal + NADPH + H+ (R08383, EC 1.1.1.-). Catalysed by dehydrogenase/reductase SDR family member 4: Dhrs4; retinol dehydrogenase 12: 124157563, 124157565, 124166574.
N-Acetyl-D-galactosamine <=> N-Acetyl-alpha-D-galactosamine 1-phosphate. N-Acetyl-D-galactosamine + ATP <=> N-Acetyl-alpha-D-galactosamine 1-phosphate + ADP (R08967, EC 2.7.1.157). Catalysed by N-acetylgalactosamine kinase: Galk (124159015).
Prostaglandin F2alpha <=> Prostaglandin H2. Thioredoxin + Prostaglandin H2 <=> Thioredoxin disulfide + Prostaglandin F2alpha (R09506, EC 1.11.1.20). Catalysed by prostamide/prostaglandin F2alpha synthase: 124163889.
FADH2 <=> FAD. FAD + NADPH + H+ <=> FADH2 + NADP+ (R09520, EC 1.5.1.30). Catalysed by biliverdin reductase / flavin reductase: 124168153.
Phosphatidylinositol-3,4,5-trisphosphate <=> 1-Phosphatidyl-1D-myo-inositol 3,4-bisphosphate. Phosphatidylinositol-3,4,5-trisphosphate + H2O <=> 1-Phosphatidyl-1D-myo-inositol 3,4-bisphosphate + Orthophosphate (R09827, EC 3.1.3.36). Catalysed by inositol polyphosphate 5-phosphatase INPP5B/F: Ocrl; inositol polyphosphate 5-phosphatase INPP5E: INPP5E; synaptojanin: Synj.
Leukotriene C4 <=> Leukotriene D4. Leukotriene C4 + H2O <=> Leukotriene D4 + L-Glutamate (R09875, EC 3.4.19.14). Catalysed by gamma-glutamyltranspeptidase / glutathione hydrolase / leukotriene-C4 hydrolase: LOC124158716, LOC124159371.
2,3-Epoxymenaquinone <=> Menaquinol. 2,3-Epoxymenaquinone + Gla protein + H2O <=> Menaquinol + Gla protein precursor + CO2 + Oxygen (R09991, EC 4.1.1.90). Catalysed by vitamin K-dependent gamma-carboxylase: GC.
2,3-Epoxymenaquinone <=> Menaquinone. 2,3-Epoxymenaquinone + Dithiothreitol <=> Menaquinone + Oxidized dithiothreitol + H2O (R09992, EC 1.17.4.4). Catalysed by vitamin-K-epoxide reductase (warfarin-sensitive): Vkor.
Very-long-chain (3R)-3-hydroxyacyl-CoA <=> Very-long-chain 3-oxoacyl-CoA. Very-long-chain (3R)-3-hydroxyacyl-CoA + NADP+ <=> Very-long-chain 3-oxoacyl-CoA + NADPH + H+ (R10826, EC 1.1.1.330). Catalysed by 17beta-estradiol 17-dehydrogenase / very-long-chain 3-oxoacyl-CoA reductase: spidey.
Very-long-chain (3R)-3-hydroxyacyl-CoA <=> Very-long-chain trans-2,3-dehydroacyl-CoA. Very-long-chain (3R)-3-hydroxyacyl-CoA <=> Very-long-chain trans-2,3-dehydroacyl-CoA + H2O (R10827, EC 4.2.1.134). Catalysed by very-long-chain (3R)-3-hydroxyacyl-CoA dehydratase: Hacd1 (124160871), Hacd2 (124167365).
1-Phosphatidyl-1D-myo-inositol 3,5-bisphosphate <=> 1-Phosphatidyl-1D-myo-inositol 5-phosphate. 1-Phosphatidyl-1D-myo-inositol 3,5-bisphosphate + H2O <=> 1-Phosphatidyl-1D-myo-inositol 5-phosphate + Orthophosphate (R10928, EC 3.1.3.95). Catalysed by myotubularin-related protein 1/2: mtm (124165417); myotubularin-related protein 3/4: LOC124155933 (124155933); myotubularin-related protein 6/7/8: Mtmr6 (124162788); myotubularin-related protein 14: EDTP (124170805).
1-Phosphatidyl-1D-myo-inositol 5-phosphate <=> 1-Phosphatidyl-D-myo-inositol 4,5-bisphosphate. ATP + 1-Phosphatidyl-1D-myo-inositol 5-phosphate <=> ADP + 1-Phosphatidyl-D-myo-inositol 4,5-bisphosphate (R05803, EC 2.7.1.149). Catalysed by 1-phosphatidylinositol-5-phosphate 4-kinase: PIP4K.
(S)-2-Aminobutanoate <=> 2-Oxobutanoate. (S)-2-Aminobutanoate + 2-Oxoglutarate <=> 2-Oxobutanoate + L-Glutamate (R10991, EC 2.6.1.42). Catalysed by branched-chain amino acid aminotransferase: Bcat.
(S)-2-Aminobutanoate <=> 2-Oxobutanoate. L-Alanine + 2-Oxobutanoate <=> Pyruvate + (S)-2-Aminobutanoate (R10992, EC 2.6.1.44). Catalysed by alanine-glyoxylate transaminase / (R)-3-amino-2-methylpropionate-pyruvate transaminase: 124164247.
(S)-2-Aminobutanoate <=> gamma-L-Glutamyl-L-2-aminobutyrate. ATP + L-Glutamate + (S)-2-Aminobutanoate <=> ADP + Orthophosphate + gamma-L-Glutamyl-L-2-aminobutyrate (R10993, EC 6.3.2.2). Catalysed by glutamate---cysteine ligase catalytic subunit: Gclc; glutamate---cysteine ligase regulatory subunit: Gclm.
gamma-L-Glutamyl-L-2-aminobutyrate <=> Ophthalmate. ATP + gamma-L-Glutamyl-L-2-aminobutyrate + Glycine <=> ADP + Orthophosphate + Ophthalmate (R10994, EC 6.3.2.3). Catalysed by glutathione synthase: LOC124156278.
1-Phosphatidyl-1D-myo-inositol 3,5-bisphosphate <=> 1-Phosphatidyl-1D-myo-inositol 3-phosphate. 1-Phosphatidyl-1D-myo-inositol 3,5-bisphosphate + H2O <=> 1-Phosphatidyl-1D-myo-inositol 3-phosphate + Orthophosphate (R12124, EC 3.1.3.-). Catalysed by phosphatidylinositol 3,5-bisphosphate 5-phosphatase: FIG4 (124157938).
Polyprenol <=> Dolichol. Dolichol + NADP+ <=> Polyprenol + NADPH + H+ (R12299, EC 1.3.1.94). Catalysed by 3-oxo-5-alpha-steroid 4-dehydrogenase 3 / polyprenol reductase: LOC124162127.
Dolichol <=> Dolichyl phosphate. CTP + Dolichol <=> CDP + Dolichyl phosphate (R01018, EC 2.7.1.108). Catalysed by dolichol kinase: 124167548.
Dolichal <=> ditrans,polycis-Polyprenal. Dolichal + NADP+ <=> ditrans,polycis-Polyprenal + NADPH + H+ (R13444, EC 1.3.1.94). Catalysed by 3-oxo-5-alpha-steroid 4-dehydrogenase 3 / polyprenol reductase: LOC124162127.
C22972 <=> C22966 + Hexadecanoic acid. C22972 + H2O <=> C22966 + Hexadecanoic acid (R12687, EC 3.-.-.-). Catalysed by GPI inositol-deacylase: PGAP1.
C22966 <=> C22967. C22966 + H2O <=> C22967 + Unsaturated fatty acid (R13395, EC 3.1.1.-). Catalysed by post-GPI attachment to proteins factor 3: PGAP3.
(GalNAc)1 (GlcN)1 (Man)3 (EtN)2 (P)2 (protein)1 (Ino-P)1 <=> (Gal)1 (GalNAc)1 (GlcN)1 (Man)3 (EtN)2 (P)2 (protein)1 (Ino-P)1. UDP-D-galactose + G13350 <=> UDP + G13351 (R13391, EC 2.4.1.62). Catalysed by ganglioside galactosyltransferase: LOC124169708.
Acyl-[acyl-carrier protein] + Malonyl-[acyl-carrier protein] <=> 3-Oxoacyl-[acyl-carrier protein] + CO2 + Acyl-carrier protein (R02768, EC 2.3.1.179). Catalysed by 3-oxoacyl-[acyl-carrier-protein] synthase II: LOC124154568.

Other genes on the map:
RFeSP (124155435): cytochrome b-c1 complex subunit Rieske, mitochondrial [K00411; EC 7.1.1.8]
LOC124164130 (124164130): cytochrome c1, heme protein, mitochondrial-like [K00413]
UQCR-C2 (124159057): cytochrome b-c1 complex subunit 2, mitochondrial [K00415]
LOC124156516 (124156516): ubiquinol-cytochrome c reductase subunit 6 [K00416]
124153776: cytochrome b-c1 complex subunit 7-like [K00417]
UQCR-Q (124164293): cytochrome b-c1 complex subunit 8 [K00418]
ox (124155479): cytochrome b-c1 complex subunit 9 [K00419]
124165492: cytochrome b-c1 complex subunit 10 [K00420]
LOC124156993 (124156993): acyl-CoA Delta-9 desaturase-like [K00507; EC 1.14.19.1]
LOC124170674 (124170674): acyl-CoA Delta-9 desaturase-like [K00507; EC 1.14.19.1]
LOC124170799 (124170799): acyl-CoA Delta-9 desaturase-like isoform X1 [K00507; EC 1.14.19.1]
LOC124170983 (124170983): acyl-CoA Delta-9 desaturase-like [K00507; EC 1.14.19.1]
LOC124171570 (124171570): acyl-CoA Delta-9 desaturase-like [K00507; EC 1.14.19.1]
LOC124171639 (124171639): acyl-CoA Delta-9 desaturase-like isoform X1 [K00507; EC 1.14.19.1]
Hsepi (124158479): D-glucuronyl C5-epimerase B [K01793; EC 5.1.3.17]
ATPsynB (124159393): ATP synthase subunit b, mitochondrial [K02127]
ATPsynC (124160337): ATP synthase lipid-binding protein, mitochondrial [K02128]
ATPsynE (124156381): ATP synthase subunit e, mitochondrial [K02129]
ATPsynF (124170979): putative ATP synthase subunit f, mitochondrial [K02130]
ATPsynCF6 (124167547): ATP synthase-coupling factor 6, mitochondrial [K02131]
blw (124168855): ATP synthase subunit alpha, mitochondrial [K02132]
ATPsynbeta (124157191): ATP synthase subunit beta, mitochondrial [K02133; EC 7.1.2.2]
ATPsyndelta (124160139): ATP synthase subunit delta, mitochondrial [K02134]
LOC124164303 (124164303): protein stunted-like isoform X1 [K02135]
ATPsyngamma (124157253): ATP synthase subunit gamma, mitochondrial [K02136]
ATPsynO (124169055): ATP synthase subunit O, mitochondrial [K02137]
ATPsynD (124169234): ATP synthase subunit d, mitochondrial [K02138]
ATPsynG (124157210): ATP synthase subunit g, mitochondrial [K02140]
VhaSFD (124163270): V-type proton ATPase subunit H isoform X1 [K02144]
124153895: V-type proton ATPase catalytic subunit A isoform X1 [K02145; EC 7.1.2.2]
VhaAC39-1 (124169715): V-type proton ATPase subunit d [K02146]
Vha55 (124154137): V-type proton ATPase subunit B [K02147]
Vha44 (124157637): V-type proton ATPase subunit C [K02148]
LOC124153645 (124153645): V-type proton ATPase subunit D-like [K02149]
Vha26 (124171530): V-type proton ATPase subunit E [K02150]
124154074: V-type proton ATPase subunit F 1 [K02151]
Vha13 (124155358): V-type proton ATPase subunit G [K02152]
LOC124156005 (124156005): V-type proton ATPase subunit e-like [K02153]
Vha100-1 (124155741): V-type proton ATPase 116 kDa subunit a1 isoform X1 [K02154]
LOC124165501 (124165501): V-type proton ATPase 116 kDa subunit a1-like [K02154]
124162932: V-type proton ATPase 16 kDa proteolipid subunit [K02155]
Cox11 (124165611): cytochrome c oxidase assembly protein COX11, mitochondrial [K02258]
Cox17 (124165238): cytochrome c oxidase copper chaperone [K02260]
LOC124156297 (124156297): cytochrome c oxidase subunit 4 isoform 1, mitochondrial-like [K02263]
COX5A (124169156): cytochrome c oxidase subunit 5A, mitochondrial [K02264]
124155626: cytochrome c oxidase subunit 5B, mitochondrial-like [K02265]
124160133: cytochrome c oxidase subunit 5B, mitochondrial-like [K02265]
LOC124159182 (124159182): cytochrome c oxidase subunit 6A, mitochondrial-like [K02266]
COX6B (124169851): cytochrome c oxidase subunit 12, mitochondrial isoform X1 [K02267]
LOC124157758 (124157758): uncharacterized protein LOC124157758 [K02270]
LOC124168248 (124168248): cytochrome c oxidase subunit 7A2, mitochondrial [K02270]
LOC124169247 (124169247): cytochrome c oxidase subunit 7C, mitochondrial-like [K02272]
Oscillin (124161887): glucosamine-6-phosphate isomerase isoform X1 [K02564; EC 3.5.99.6]
sfl (124160197): bifunctional heparan sulfate N-deacetylase/N-sulfotransferase isoform X1 [K02577; EC 3.5.1.-, 2.8.2.8]
124159551: acetyl-coenzyme A transporter 1 [K03372; EC 2.3.1.-]
LOC124157155 (124157155): V-type proton ATPase 21 kDa proteolipid subunit-like [K03661]
VhaAC45 (124154112): uncharacterized protein LOC124154112 [K03662]
ND-18 (124168789): NADH dehydrogenase [ubiquinone] iron-sulfur protein 4, mitochondrial [K03937]
ND-15 (124155549): uncharacterized protein LOC124155549 [K03938]
ND-13A (124168908): NADH dehydrogenase [ubiquinone] iron-sulfur protein 6, mitochondrial [K03939]
ND-MWFE (124154578): NADH dehydrogenase [ubiquinone] 1 alpha subcomplex subunit 1 [K03945]
ND-B8 (124160895): NADH dehydrogenase [ubiquinone] 1 alpha subcomplex subunit 2 [K03946]
ND-MLRQ (124160066): cytochrome c oxidase subunit NDUFA4 [K03948]
ND-13B (124157452): NADH dehydrogenase [ubiquinone] 1 alpha subcomplex subunit 5 [K03949]
ND-B14 (124169568): NADH dehydrogenase [ubiquinone] 1 alpha subcomplex subunit 6 [K03950]
ND-B14.5A (124171526): NADH dehydrogenase [ubiquinone] 1 alpha subcomplex subunit 7 [K03951]
ND-19 (124165645): NADH dehydrogenase [ubiquinone] 1 alpha subcomplex subunit 8 [K03952]
ND-39 (124161854): NADH dehydrogenase [ubiquinone] 1 alpha subcomplex subunit 9, mitochondrial [K03953]
ND-42 (124163367): NADH dehydrogenase [ubiquinone] 1 alpha subcomplex subunit 10, mitochondrial [K03954]
ND-ACP (124169099): acyl carrier protein, mitochondrial [K03955]
ND-B14.7 (124157794): NADH dehydrogenase [ubiquinone] 1 alpha subcomplex subunit 11 [K03956]
LOC124161277 (124161277): NADH dehydrogenase [ubiquinone] 1 beta subcomplex subunit 2, mitochondrial-like [K03958]
ND-B12 (124155660): NADH dehydrogenase [ubiquinone] 1 beta subcomplex subunit 3 [K03959]
ND-B15 (124165279): NADH dehydrogenase [ubiquinone] 1 beta subcomplex subunit 4 [K03960]
ND-SGDH (124157315): NADH dehydrogenase [ubiquinone] 1 beta subcomplex subunit 5, mitochondrial [K03961]
ND-B17 (124157451): NADH dehydrogenase [ubiquinone] 1 beta subcomplex subunit 6 [K03962]
ND-B18 (124157080): NADH dehydrogenase [ubiquinone] 1 beta subcomplex subunit 7 [K03963]
ND-ASHI (124169123): NADH dehydrogenase [ubiquinone] 1 beta subcomplex subunit 8, mitochondrial [K03964]
ND-B22 (124156266): NADH dehydrogenase [ubiquinone] 1 beta subcomplex subunit 9-like [K03965]
124172867: NADH dehydrogenase [ubiquinone] 1 beta subcomplex subunit 9-like [K03965]
ND-PDSW (124168130): NADH dehydrogenase [ubiquinone] 1 beta subcomplex subunit 10 [K03966]
ND-B14.5B (124157475): NADH dehydrogenase [ubiquinone] 1 subunit C2 [K03968]
GAA1 (124155408): glycosylphosphatidylinositol anchor attachment 1 protein [K05289]
PIG-K (124169265): putative GPI-anchor transamidase [K05290]
PIG-S (124155804): GPI transamidase component PIG-S [K05291]
PIG-T (124155799): GPI transamidase component PIG-T [K05292]
PIG-U (124157955): phosphatidylinositol glycan anchor biosynthesis class U protein [K05293]
124153595: cytochrome c-like [K08738]
LOC124170741 (124170741): cytochrome c-2 [K08738]
NP15.6 (124156745): NADH dehydrogenase [ubiquinone] 1 beta subcomplex subunit 11, mitochondrial [K11351]
ND-B17.2 (124166786): probable NADH dehydrogenase [ubiquinone] 1 alpha subcomplex subunit 12 [K11352]
ND-B16.6 (124166641): NADH dehydrogenase [ubiquinone] 1 alpha subcomplex subunit 13 [K11353]
124161871: pyruvate dehydrogenase protein X component, mitochondrial-like [K13997]
124155460: cytochrome P450 307a1-like [K14939]
124157034: cytochrome P450 307a1-like [K14939]
124171919: 6-phosphofructo-2-kinase/fructose-2, 6-bisphosphatase-like isoform X1 [K19028; EC 2.7.1.105, 3.1.3.46]
Pfrx (124158676): 6-phosphofructo-2-kinase/fructose-2, 6-bisphosphatase isoform X1 [K19029; EC 2.7.1.105, 3.1.3.46]
124159574: aromatic-L-amino-acid decarboxylase [K22329; EC 4.1.1.25]
124159576: aromatic-L-amino-acid decarboxylase-like [K22329; EC 4.1.1.25]

Name of this pathway: Metabolic pathways - Ischnura elegans (blue-tailed damselfly)
KEGG pathway iel01100

Modules complete in this genome:
Serine biosynthesis, glycerate-3P => serine (M00020)
GABA (gamma-Aminobutyrate) shunt (M00027)
C10-C20 isoprenoid biosynthesis, non-plant eukaryotes (M00367)
Methionine degradation (M00035)
Ubiquinone biosynthesis, eukaryotes, 4-hydroxybenzoate + polyprenyl-PP => ubiquinone (M00128)
Pyrimidine degradation, uracil => beta-alanine, thymine => 3-aminoisobutanoate (M00046)
De novo purine biosynthesis, PRPP + glutamine => IMP (M00048)
Adenine ribonucleotide biosynthesis, IMP => ADP,ATP (M00049)
Guanine ribonucleotide biosynthesis, IMP => GDP,GTP (M00050)
Pyrimidine ribonucleotide biosynthesis, UMP => UDP/UTP,CDP/CTP (M00052)
Inositol phosphate metabolism, PI=> PIP2 => Ins(1,4,5)P3 => Ins(1,3,4,5)P4 (M00130)
Inositol phosphate metabolism, Ins(1,3,4)P3 => phytate (M00132)
Polyamine biosynthesis, arginine => ornithine => putrescine (M00134)
Lysine degradation, lysine => saccharopine => acetoacetyl-CoA (M00032)
Deoxyribonucleotide biosynthesis, ADP/GDP/CDP/UDP => dATP/dGTP/dCTP/dUTP (M00053)
Methionine salvage pathway (M00034)
Leucine degradation, leucine => acetoacetate + acetyl-CoA (M00036)
beta-Oxidation, acyl-CoA synthesis (M00086)
GABA biosynthesis, eukaryotes, putrescine => GABA (M00135)
C1-unit interconversion, eukaryotes (M00141)
N-glycan precursor biosynthesis (M00055)
Glycosaminoglycan biosynthesis, linkage tetrasaccharide (M00057)
Glycosaminoglycan biosynthesis, chondroitin sulfate backbone (M00058)
Glycosaminoglycan biosynthesis, heparan sulfate backbone (M00059)
Cysteine biosynthesis, homocysteine + serine => cysteine (M00338)
Tyrosine degradation, tyrosine => homogentisate (M00044)
Histidine degradation, histidine => N-formiminoglutamate => glutamate (M00045)
NADH dehydrogenase (ubiquinone) Fe-S protein/flavoprotein complex, mitochondria (M00143)
Succinate dehydrogenase (ubiquinone) (M00148)
Citrate cycle, first carbon oxidation, oxaloacetate => 2-oxoglutarate (M00010)
Citrate cycle, second carbon oxidation, 2-oxoglutarate => oxaloacetate (M00011)
Glycolysis, core module involving three-carbon compounds (M00002)
Gluconeogenesis, oxaloacetate => fructose-6P (M00003)
Pentose phosphate pathway (Pentose phosphate cycle) (M00004)
PRPP biosynthesis, ribose-5P => PRPP (M00005)
Pentose phosphate pathway, oxidative phase, glucose-6P => ribulose-5P (M00006)
Glycolysis (Embden-Meyerhof pathway), glucose => pyruvate (M00001)
Glutathione biosynthesis, glutamate => glutathione (M00118)
Fatty acid elongation in endoplasmic reticulum (M00415)
Pentose phosphate pathway, non-oxidative phase, fructose-6P => ribose-5P (M00007)
Citrate cycle (TCA cycle, Krebs cycle) (M00009)
Glucuronate pathway (uronate pathway) (M00014)
Proline biosynthesis, glutamate => proline (M00015)
C5 isoprenoid biosynthesis, mevalonate pathway (M00095)
Acylglycerol degradation (M00098)
Sphingosine biosynthesis (M00099)
Sphingosine degradation (M00100)
UDP-Glc biosynthesis, Glc => UDP-Glc (M00549)
Glycine cleavage system (M00621)
Galactose degradation, Leloir pathway, galactose => alpha-D-glucose-1P (M00632)
UDP-Gal biosynthesis, Gal => UDP-Gal (M00554)
N-glycosylation by oligosaccharyltransferase (M00072)
N-glycan precursor trimming (M00073)
V-type ATPase, eukaryotes (M00160)
Fatty acid biosynthesis, initiation (M00082)
Fatty acid biosynthesis, elongation (M00083)
Pyruvate oxidation, pyruvate => acetyl-CoA (M00307)
Fatty acid elongation in mitochondria (M00085)
beta-Oxidation (M00087)
Triacylglycerol biosynthesis (M00089)
Phosphatidylcholine (PC) biosynthesis, choline => PC (M00090)
Phosphatidylethanolamine (PE) biosynthesis, ethanolamine => PE (M00092)
Ceramide biosynthesis (M00094)
beta-Oxidation, peroxisome, VLCFA (M00861)
Heme biosynthesis, animals and fungi, glycine => heme (M00868)
Tetrahydrobiopterin biosynthesis, GTP => BH4 (M00842)
Glycogen degradation, glycogen => glucose-6P (M00855)
Glycogen biosynthesis, glucose-1P => glycogen/starch (M00854)
Lipoic acid biosynthesis, eukaryotes, octanoyl-ACP => dihydrolipoyl-H (M00882)
Lipoic acid biosynthesis, animals and bacteria, octanoyl-ACP => dihydrolipoyl-H => dihydrolipoyl-E2 (M00883)
Molybdenum cofactor biosynthesis, GTP => molybdenum cofactor (M00880)
UDP-GlcNAc biosynthesis, eukaryotes, Fru-6P => UDP-GlcNAc (M00892)
Pyrimidine deoxyribonucleotide biosynthesis, UDP => dTTP (M00938)
Proline degradation, proline => glutamate (M00970)
Proline metabolism (M00972)
Guanine ribonucleotide degradation, GMP => Urate (M00959)
Betaine metabolism, animals, betaine => glycine (M00974)
Adenine ribonucleotide degradation, AMP => Urate (M00958)
GDP-L-Fuc biosynthesis, GDP-Man => GDP-L-Fuc (M01016)
GPI-anchor remodeling (M00983)
Molting hormone biosynthesis, insects, 2,22,25-trideoxyecdysone => ecdysone => 20-hydroxyecdysone (M01013)
UDP-GlcNAc biosynthesis, GlcNAc => UDP-GlcNAc (M01003)
GDP-Man biosynthesis, Man => GDP-Man (M01015)
Juvenile hormone biosynthesis, insects, farnesyl-PP => juvenile hormone III (M01047)
GDP-Man biosynthesis, Fru-6P => GDP-Man (M01000)

Related pathways:
Glycolysis / Gluconeogenesis; Citrate cycle (TCA cycle); Pentose phosphate pathway; Pentose and glucuronate interconversions; Fructose and mannose metabolism; Galactose metabolism; Ascorbate and aldarate metabolism; Fatty acid biosynthesis; Fatty acid elongation; Fatty acid degradation; Steroid biosynthesis; Ubiquinone and other terpenoid-quinone biosynthesis; Oxidative phosphorylation; Arginine biosynthesis; Purine metabolism; Caffeine metabolism; Pyrimidine metabolism; Alanine, aspartate and glutamate metabolism; Glycine, serine and threonine metabolism; Cysteine and methionine metabolism; Valine, leucine and isoleucine degradation; Valine, leucine and isoleucine biosynthesis; Lysine degradation; Arginine and proline metabolism; Histidine metabolism; Tyrosine metabolism; Phenylalanine metabolism; Tryptophan metabolism; Phenylalanine, tyrosine and tryptophan biosynthesis; beta-Alanine metabolism; Taurine and hypotaurine metabolism; Phosphonate and phosphinate metabolism; Selenocompound metabolism; D-Amino acid metabolism; Glutathione metabolism; Starch and sucrose metabolism; N-Glycan biosynthesis; Other glycan degradation; Mucin type O-glycan biosynthesis; Various types of N-glycan biosynthesis; Other types of O-glycan biosynthesis; Mannose type O-glycan biosynthesis; Amino sugar and nucleotide sugar metabolism; Glycosaminoglycan degradation; Glycosaminoglycan biosynthesis - chondroitin sulfate / dermatan sulfate; Glycosaminoglycan biosynthesis - heparan sulfate / heparin; Glycerolipid metabolism; Inositol phosphate metabolism; Glycosylphosphatidylinositol (GPI)-anchor biosynthesis; Glycerophospholipid metabolism; Ether lipid metabolism; Arachidonic acid metabolism; Linoleic acid metabolism; alpha-Linolenic acid metabolism; Sphingolipid metabolism; Glycosphingolipid biosynthesis - lacto and neolacto series; Glycosphingolipid biosynthesis - globo and isoglobo series; Glycosphingolipid biosynthesis - ganglio series; Pyruvate metabolism; Glyoxylate and dicarboxylate metabolism; Propanoate metabolism; Butanoate metabolism; One carbon pool by folate; Thiamine metabolism; Riboflavin metabolism; Vitamin B6 metabolism; Nicotinate and nicotinamide metabolism; Pantothenate and CoA biosynthesis; Biotin metabolism; Lipoic acid metabolism; Folate biosynthesis; Retinol metabolism; Porphyrin metabolism; Terpenoid backbone biosynthesis; Nitrogen metabolism; Sulfur metabolism; Metabolism of xenobiotics by cytochrome P450; Insect hormone biosynthesis; Drug metabolism - cytochrome P450; Drug metabolism - other enzymes; Biosynthesis of unsaturated fatty acids
